# Cationic antimicrobial peptide (CAMP) resistance - Streptococcus suis BM407 (serotype 2)
KEGG pathway ssb01503
Organism: Streptococcus suis BM407 (serotype 2) (Prokaryotes > Bacteria > Bacilli > Streptococcus)
Derived from the reference map by orthology, which does not show that the pathway is active here.
Only part of this genome's gene assignments is listed here.
Class: Human Diseases > Drug resistance: antimicrobial

Interactions and regulation (reference wiring, genes placed by orthology)
  dltD binds dltB.
  dltC binds D-Alanine.

Genes
  SSUBM407_0662: putative N-acetylmuramoyl-L-alanine amidase [K01448; EC 3.5.1.28]
  dltA (SSUBM407_1228): D-alanine--poly(phosphoribitol) ligase subunit 1 [K03367; EC 6.1.1.13]
  dltB (SSUBM407_1227): membrane protein involved in D-alanine export [K03739]
  dltD (SSUBM407_1225): D-alanine transfer protein [K03740]
  SSUBM407_0612: putative cyclophilin type peptidyl-prolyl cis-trans isomerase [K03767; EC 5.2.1.8]
  htrA (SSUBM407_2032): serine protease [K04771; EC 3.4.21.107]
  dltC (SSUBM407_1226): D-alanyl carrier protein [K14188; EC 6.1.1.13]
